BiGGr 562_34086: Membrane Lipid Metabolism
Organism: Escherichia coli (genome 562.34086)
29 reactions and 10 genes.
The model file names no subsystems; reactions are grouped by the subsystem or pathway that their identifiers have in BiGG, VMH, KEGG or MetaCyc, so a group may be only a fragment of its pathway.

1. 3-cis-2-trans-enoyl-CoA isomerase (CTECOAI8), EC 5.3.3.8
   oleoyl-CoA(4-) <-> trans-2-octadecenoyl-CoA(4-)  (cytosol)
   Genes: NAKBLPNE_01072

2. 3-hydroxyacyl-CoA dehydratase (3-hydroxyoctadecanoyl-CoA) (ECOAH8), EC 4.2.1.134, 4.2.1.17
   (3S)-3-hydroxyoctadecanoyl-CoA(4-) <-> H2O + trans-2-octadecenoyl-CoA(4-)  (cytosol)
   Genes: NAKBLPNE_02785 or NAKBLPNE_01072
   Rhea 78603

3. 3-cis-2-trans-enoyl-CoA isomerase (CTECOAI6), EC 5.3.3.8
   (9Z)-myristoleoyl-CoA(4-) <-> trans-tetradec-2-enoyl-CoA(4-)  (cytosol)
   Genes: NAKBLPNE_01072

4. 3-hydroxyacyl-CoA dehydratase (3-hydroxytetradecanoyl-CoA) (ECOAH6), EC 4.2.1.17, 4.2.1.74
   (S)-3-hydroxytetradecanoyl-CoA(4-) <-> H2O + trans-tetradec-2-enoyl-CoA(4-)  (cytosol)
   Genes: NAKBLPNE_02785 or NAKBLPNE_01072
   Rhea 31171

5. 3-cis-2-trans-enoyl-CoA isomerase (CTECOAI7), EC 5.3.3.8
   palmitoleoyl-CoA(4-) <-> (E)-hexadec-2-enoyl-CoA(4-)  (cytosol)
   Genes: NAKBLPNE_01072
   Rhea 28771

6. 3-hydroxyacyl-CoA dehydratase (3-hydroxyhexadecanoyl-CoA) (ECOAH7), EC 4.2.1.17, 4.2.1.74
   (S)-3-hydroxypalmitoyl-CoA(4-) <-> H2O + (E)-hexadec-2-enoyl-CoA(4-)  (cytosol)
   Genes: NAKBLPNE_02785 or NAKBLPNE_01072
   Rhea 31163

7. 3-hydroxyacyl-CoA dehydratase (3-hydroxydecanoyl-CoA) (ECOAH4), EC 4.2.1.17, 4.2.1.74
   (S)-3-hydroxydecanoyl-CoA(4-) <-> trans-dec-2-enoyl-CoA(4-) + H2O  (cytosol)
   Genes: NAKBLPNE_02785 or NAKBLPNE_01072
   Rhea 31191

8. acetyl-CoA carboxylase (ACCOAC), EC 6.4.1.2
   acetyl-CoA(4-) + ATP(4-) + hydrogencarbonate -> ADP(3-) + hydron + malonyl-CoA(5-) + phosphate  (cytosol)
   Genes: NAKBLPNE_02811 and NAKBLPNE_01783 and NAKBLPNE_01782 and NAKBLPNE_00201
   Rhea 11308

9. 3-hydroxyacyl-CoA dehydrogenase (3-oxotetradecanoyl-CoA) (HACD6i), EC 1.1.1.211, 1.1.1.35
   3-oxotetradecanoyl-CoA(4-) + hydron + NADH(2-) <-> (S)-3-hydroxytetradecanoyl-CoA(4-) + NAD(1-)  (cytosol)
   Genes: NAKBLPNE_01072 or NAKBLPNE_02785
   Rhea 31167

10. 3-hydroxyacyl-CoA dehydrogenase (3-oxodecanoyl-CoA) (HACD4), EC 1.1.1.211, 1.1.1.35
   3-oxodecanoyl-CoA(4-) + hydron + NADH(2-) <-> (S)-3-hydroxydecanoyl-CoA(4-) + NAD(1-)  (cytosol)
   Genes: NAKBLPNE_01072 or NAKBLPNE_02785
   Rhea 31187

11. 3-hydroxyacyl-CoA dehydrogenase (3-oxododecanoyl-CoA) (HACD5), EC 1.1.1.211, 1.1.1.35
   3-oxolauroyl-CoA(4-) + hydron + NADH(2-) <-> (S)-3-hydroxylauroyl-CoA(4-) + NAD(1-)  (cytosol)
   Genes: NAKBLPNE_01072 or NAKBLPNE_02785
   Rhea 31179

12. 3-hydroxyacyl-CoA dehydratase (3-hydroxydodecanoyl-CoA) (ECOAH5), EC 4.2.1.17, 4.2.1.74
   (S)-3-hydroxylauroyl-CoA(4-) <-> trans-dodec-2-enoyl-CoA(4-) + H2O  (cytosol)
   Genes: NAKBLPNE_02785 or NAKBLPNE_01072
   Rhea 31075

13. 3-hydroxyacyl-CoA dehydrogenase (3-oxohexadecanoyl-CoA) (HACD7), EC 1.1.1.211, 1.1.1.35
   3-oxopalmitoyl-CoA(4-) + hydron + NADH(2-) <-> (S)-3-hydroxypalmitoyl-CoA(4-) + NAD(1-)  (cytosol)
   Genes: NAKBLPNE_02785 or NAKBLPNE_01072
   Rhea 31159

14. 3-hydroxyacyl-CoA dehydrogenase (acetoacetyl-CoA) (HACD1i), EC 1.1.1.35
   acetoacetyl-CoA(4-) + hydron + NADH(2-) <-> (S)-3-hydroxybutanoyl-CoA(4-) + NAD(1-)  (cytosol)
   Genes: NAKBLPNE_01072 or NAKBLPNE_02785
   Rhea 30799

15. 3-hydroxyacyl-CoA dehydratase (3-hydroxybutanoyl-CoA) (ECOAH1), EC 4.2.1.150, 4.2.1.17, 4.2.1.55
   (S)-3-hydroxybutanoyl-CoA(4-) <-> crotonoyl-CoA(4-) + H2O  (cytosol)
   Genes: NAKBLPNE_02785 or NAKBLPNE_01072
   Rhea 26558

16. 3-hydroxyacyl-CoA dehydrogenase (3-oxohexanoyl-CoA) (HACD2i), EC 1.1.1.211, 1.1.1.35
   3-oxohexanoyl-CoA(4-) + hydron + NADH(2-) <-> (S)-3-hydroxyhexanoyl-CoA(4-) + NAD(1-)  (cytosol)
   Genes: NAKBLPNE_01072 or NAKBLPNE_02785
   Rhea 31143

17. 3-hydroxyacyl-CoA dehydratase (3-hydroxyhexanoyl-CoA) (ECOAH2), EC 4.2.1.17, 4.2.1.74
   (S)-3-hydroxyhexanoyl-CoA(4-) <-> H2O + trans-hex-2-enoyl-CoA(4-)  (cytosol)
   Genes: NAKBLPNE_02785 or NAKBLPNE_01072
   Rhea 30547

18. 3-hydroxyacyl-CoA dehydrogenase (3-oxooctanoyl-CoA) (HACD3), EC 1.1.1.211, 1.1.1.35
   3-oxooctanoyl-CoA(4-) + hydron + NADH(2-) <-> (S)-3-hydroxyoctanoyl-CoA(4-) + NAD(1-)  (cytosol)
   Genes: NAKBLPNE_01072 or NAKBLPNE_02785
   Rhea 31195

19. 3-hydroxyacyl-CoA dehydratase (3-hydroxyoctanoyl-CoA) (ECOAH3), EC 4.2.1.17, 4.2.1.74
   (S)-3-hydroxyoctanoyl-CoA(4-) <-> H2O + trans-oct-2-enoyl-CoA(4-)  (cytosol)
   Genes: NAKBLPNE_02785 or NAKBLPNE_01072
   Rhea 31199

20. 3-hydroxyacyl-CoA dehydrogenase (3-oxooctadecanoyl-CoA), peroxisomal (HACD8), EC 1.1.1.35
   3-oxooctadecanoyl-CoA(4-) + hydron + NADH(2-) <-> (3S)-3-hydroxyoctadecanoyl-CoA(4-) + NAD(1-)  (cytosol)
   Genes: NAKBLPNE_01072 or NAKBLPNE_02785
   Rhea 78739

21. acetyl-CoA C-acyltransferase (tetradecanoyl-CoA) (r) (ACACT12)
   acetyl-CoA(4-) + myristoyl-CoA(4-) <-> 3-oxopalmitoyl-CoA(4-) + coenzyme A(4-)  (cytosol)
   Genes: NAKBLPNE_02784 or NAKBLPNE_01073
   Rhea 18161

22. acetyl-CoA C-acyltransferase (butanoyl-CoA) (r) (ACACT2r), EC 2.3.1.16, 2.3.1.9
   acetyl-CoA(4-) + butyryl-CoA(4-) <-> 3-oxohexanoyl-CoA(4-) + coenzyme A(4-)  (cytosol)
   Genes: NAKBLPNE_02784 or NAKBLPNE_01073
   Rhea 31111

23. acetyl-CoA C-acyltransferase (hexanoyl-CoA) (r) (ACACT3r), EC 2.3.1.9
   acetyl-CoA(4-) + hexanoyl-CoA(4-) <-> 3-oxooctanoyl-CoA(4-) + coenzyme A(4-)  (cytosol)
   Genes: NAKBLPNE_02784 or NAKBLPNE_01073
   Rhea 31203

24. acetyl-CoA C-acyltransferase (octanoyl-CoA) (r) (ACACT4r), EC 2.3.1.16, 2.3.1.9
   acetyl-CoA(4-) + octanoyl-CoA(4-) <-> 3-oxodecanoyl-CoA(4-) + coenzyme A(4-)  (cytosol)
   Genes: NAKBLPNE_02784 or NAKBLPNE_01073
   Rhea 31087

25. acetyl-CoA C-acyltransferase (decanoyl-CoA) (r) (ACACT5r), EC 2.3.1.9
   acetyl-CoA(4-) + decanoyl-CoA(4-) <-> 3-oxolauroyl-CoA(4-) + coenzyme A(4-)  (cytosol)
   Genes: NAKBLPNE_01073 or NAKBLPNE_02784
   Rhea 31183

26. acetyl-CoA C-acyltransferase (dodecanoyl-CoA) (r) (ACACT9)
   acetyl-CoA(4-) + lauroyl-CoA(4-) <-> 3-oxotetradecanoyl-CoA(4-) + coenzyme A(4-)  (cytosol)
   Genes: NAKBLPNE_02784 or NAKBLPNE_01073
   Rhea 31091

27. acetyl-CoA C-acetyltransferase (ACACT1r), EC 2.3.1.9
   2 acetyl-CoA(4-) <-> acetoacetyl-CoA(4-) + coenzyme A(4-)  (cytosol)
   Genes: NAKBLPNE_02913 or NAKBLPNE_02784 or NAKBLPNE_01073
   Rhea 21036

28. acetyl-CoA acyltransferase (hexadecanoyl-CoA), (r) (ACACT8r)
   3-oxooctadecanoyl-CoA(4-) + coenzyme A(4-) <-> acetyl-CoA(4-) + palmitoyl-CoA(4-)  (cytosol)
   Genes: NAKBLPNE_02784 or NAKBLPNE_01073
   Rhea 35279

29. acetyl-CoA:oxalate CoA-transferase (ACOXT)
   acetyl-CoA(4-) + oxalate(2-) <-> acetate + oxalyl-CoA(5-)  (cytosol)
   Genes: NAKBLPNE_02760
   Rhea 37883